One subsystem of AGORA2 Staphylococcus aureus subsp aureus VH60, a genome-scale metabolic model of Staphylococcus aureus subsp aureus VH60, version 2.01: 18 reactions and 3 genes.

- L-alanyl-L-aspartate + H2O <=> L-alanine + L-aspartate in the cytosol. Hydrolysis of L-alanyl-L-aspartate (EC 3.4.11.23), encoded by B705_RS0106780 or B705_RS0104465 or B705_RS0110630.
- L-alanyl-L-glutamine + H2O <=> L-alanine + L-glutamine in the cytosol. Hydrolysis of L-alanyl-L-glutamine (EC 3.4.11.23), encoded by B705_RS0106780 or B705_RS0104465 or B705_RS0110630.
- L-alanyl-L-glutamate + H2O <=> L-alanine + L-glutamate in the cytosol. Hydrolysis of L-alanyl-L-glutamate (EC 3.4.11.23), encoded by B705_RS0106780 or B705_RS0104465 or B705_RS0110630.
- L-alanylglycine + H2O <=> L-alanine + Glycine in the cytosol. Hydrolysis of L-alanylglycine (EC 3.4.11.23), encoded by B705_RS0106780 or B705_RS0104465 or B705_RS0110630.
- L-alanyl-L-histidine + H2O <=> L-alanine + L-histidine in the cytosol. Hydrolysis of L-alanyl-L-histidine (EC 3.4.11.23), encoded by B705_RS0106780 or B705_RS0104465 or B705_RS0110630.
- L-alanyl-L-leucine + H2O <=> L-alanine + L-leucine in the cytosol. Hydrolysis of L-alanyl-L-leucine (EC 3.4.11.23), encoded by B705_RS0106780 or B705_RS0104465 or B705_RS0110630.
- L-alanyl-L-threonine + H2O <=> L-alanine + L-threonine in the cytosol. Hydrolysis of L-alanyl-L-threonine (EC 3.4.11.23), encoded by B705_RS0106780 or B705_RS0104465 or B705_RS0110630.
- H2O + L-methionyl-L-alanine <=> L-alanine + L-methionine in the cytosol. Hydrolysis of L-methionyl-L-alanine (EC 3.4.11.23), encoded by B705_RS0106780 or B705_RS0104465 or B705_RS0110630.
- Glycyl-L-methionine + H2O <=> Glycine + L-methionine in the cytosol. Hydrolysis of Glycyl-L-methionine (EC 3.4.11.23), encoded by B705_RS0106780 or B705_RS0104465 or B705_RS0110630.
- Glycyl-L-asparagine + H2O <=> L-asparagine + Glycine in the cytosol. Hydrolysis of Glycyl-L-asparagine (EC 3.4.11.23), encoded by B705_RS0106780 or B705_RS0104465 or B705_RS0110630.
- Glycyl-L-aspartate + H2O <=> L-aspartate + Glycine in the cytosol. Hydrolysis of Glycyl-L-aspartate (EC 3.4.11.23), encoded by B705_RS0106780 or B705_RS0104465 or B705_RS0110630.
- Glycyl-L-glutamine + H2O <=> L-glutamine + Glycine in the cytosol. Hydrolysis of Glycyl-L-glutamine (EC 3.4.11.23), encoded by B705_RS0106780 or B705_RS0104465 or B705_RS0110630.
- Glycyl-L-glutamate + H2O <=> L-glutamate + Glycine in the cytosol. Hydrolysis of Glycyl-L-glutamate (EC 3.4.11.23), encoded by B705_RS0106780 or B705_RS0104465 or B705_RS0110630.
- Glycylleucine + H2O <=> Glycine + L-leucine in the cytosol. Hydrolysis of Glycylleucine (EC 3.4.11.2), encoded by B705_RS0106780 or B705_RS0104465 or B705_RS0110630.
- Glycylphenylalanine + H2O <=> Glycine + L-phenylalanine in the cytosol. Hydrolysis of Glycylphenylalanine (EC 3.4.11.2), encoded by B705_RS0106780 or B705_RS0104465 or B705_RS0110630.
- Glycylproline + H2O <=> Glycine + L-proline in the cytosol. Hydrolysis of Prolylglycine (EC 3.4.13.18), encoded by B705_RS0106780 or B705_RS0104465 or B705_RS0110630.
- Glycyl-L-tyrosine + H2O <=> Glycine + L-tyrosine in the cytosol. Hydrolysis of Glycyl-L-tyrosine (EC 3.4.11.23), encoded by B705_RS0106780 or B705_RS0104465 or B705_RS0110630.
- Gly-Cys + H2O => L-cysteine + Glycine in the cytosol. Gly-Cys aminopeptidase, encoded by B705_RS0106780 or B705_RS0104465 or B705_RS0110630.

Genes: B705_RS0106780, B705_RS0104465, B705_RS0110630

Subsystem: Peptide metabolism